Vitamin B2 metabolism in Escherichia coli G58 1
Subsystem of AGORA2 Escherichia coli G58 1, a genome-scale metabolic model of Escherichia coli G58 1, version 2.01. It holds 15 reactions and 17 genes.

1. 3,4-Dihydroxy-2-butanone-4-phosphate synthase (DB4PS), EC 4.1.99.12
   D-ribulose 5-phosphate(2-) => 3,4-dihydroxy-2-butanone 4-phosphate + Formate + proton  (cytosol)
   Genes: 754078.3.3340_6.peg
   MetaNetX MNXR26412

2. riboflavin synthase (RBFSa), EC 2.5.1.9
   4-(1-D-Ribitylamino)-5-aminouracil + 3,4-dihydroxy-2-butanone 4-phosphate => 6,7-Dimethyl-8-(1-D-ribityl)lumazine + 2 Water + hydrogenphosphate  (cytosol)
   Genes: 754078.3.585_8.peg
   MetaNetX MNXR82301

3. riboflavin synthase (RBFSb), EC 2.5.1.9
   2 6,7-Dimethyl-8-(1-D-ribityl)lumazine => 4-(1-D-Ribitylamino)-5-aminouracil + Riboflavin  (cytosol)
   Genes: 754078.3.1947_10.peg
   MetaNetX MNXR84099

4. CTP:riboflavin 5-phosphotransferase (RBF5PT)
   CTP + Riboflavin <=> CDP + FMN + proton  (cytosol)
   Genes: WP_001300387.1

5. FMN Adenylyltransferase (FMNAT), EC 2.7.7.2
   ATP + FMN + proton => Flavin adenine dinucleotide oxidized + Diphosphate  (cytosol)
   Genes: 754078.3.147_17_19.peg
   Rhea 17240; KEGG R00161; MetaNetX MNXR95501

6. FMN reductase (FMNRx), EC 1.5.1.29
   FMN + proton + Nicotinamide adenine dinucleotide - reduced => Reduced FMN + Nicotinamide adenine dinucleotide  (cytosol)
   Genes: BE95_RS16285 or WP_001028083.1
   MetaNetX MNXR69003

7. Riboflavin Kinase (RBFK), EC 2.7.1.26
   ATP + Riboflavin => ADP + FMN + proton  (cytosol)
   Genes: 754078.3.147_17_19.peg
   KEGG R00549; MetaNetX MNXR103429

8. diaminohydroxyphosphoribosylaminopryrimidine deaminase (25drapp) (DHPPDA2), EC 3.5.4.26
   2,5-Diamino-6-(ribosylamino)-4-(3H)-pyrimidinone 5-phosphate + Water + proton => 5-Amino-6-(5-phosphoribosylamino)uracil + Ammonium  (cytosol)
   Genes: 754078.3.584_2_5.peg

9. 5-amino-6-(5-phosphoribosylamino)uracil reductase (APRAUR), EC 1.1.1.193
   5-Amino-6-(5-phosphoribosylamino)uracil + proton + Nicotinamide adenine dinucleotide phosphate - reduced => 5-Amino-6-(5-phosphoribitylamino)uracil + Nicotinamide adenine dinucleotide phosphate  (cytosol)
   Genes: 754078.3.584_2_5.peg
   MetaNetX MNXR745

10. pyrimidine phosphatase (PMDPHT), EC 3.1.3.-
   5-Amino-6-(5-phosphoribitylamino)uracil + Water => 4-(1-D-Ribitylamino)-5-aminouracil + hydrogenphosphate  (cytosol)
   MetaNetX MNXR4352

11. Ferroxidase (FERO), EC 1.16.3.1
   4 Fe2+ + 4 proton + O2 => 4 Fe3+ + 2 Water  (cytosol)
   Genes: BE95_RS16950
   MetaNetX MNXR2250

12. GTP cyclohydrolase II (GTPCII), EC 3.5.4.25
   GTP + 3 Water => 2,5-Diamino-6-hydroxy-4-(5-phosphoribosylamino)-pyrimidine + Formate + 2 proton + Diphosphate  (cytosol)
   Genes: 754078.3.1571.peg
   MetaNetX MNXR2835

13. diaminohydroxyphosphoribosylaminopyrimidine deaminase (DHPPDA), EC 3.5.4.26
   2,5-Diamino-6-hydroxy-4-(5-phosphoribosylamino)-pyrimidine + Water + proton => 5-Amino-6-(5-phosphoribosylamino)uracil + Ammonium  (cytosol)
   Genes: (BE95_RS18885 and BE95_RS18885) or (WP_001336279.1 or BE95_RS07385)
   MetaNetX MNXR82287

14. GTP diphosphokinase (GTPDPK), EC 2.7.6.5
   ATP + GTP => AMP + Guanosine 3-diphosphate 5-triphosphate + proton  (cytosol)
   Genes: BE95_RS07850 or BE95_RS03740 or WP_000226815.1
   MetaNetX MNXR69192

15. 5-Nucleotidase (dTMP) (NTD5_a), EC 3.1.3.35, 3.1.3.5, 3.1.3.89
   Water + NMN => hydrogenphosphate + N-Ribosylnicotinamide  (cytosol)
   Genes: BE95_RS0124190
   MetaNetX MNXR15016